glycolysis III (from glucose) in an organism or community that the file does not name
Subsystem of L_lactis_3A (DriesClose/Validation-PaRMMoSaHN), a genome-scale metabolic model of an organism or community that the file does not name. It holds 42 reactions and 14 genes.

1. ATP:D-glucose 6-phosphotransferase, EC 2.7.1.1, 2.7.1.2
   D-Glucose + ATP → H+ + ADP + D-glucose-6-phosphate  (cytosol)
   Genes: EABAIN_11245

2. D-glucose-6-phosphate aldose-ketose-isomerase, EC 5.3.1.9
   D-glucose-6-phosphate ⇌ D-fructose-6-phosphate  (cytosol)
   Genes: EABAIN_11900

3. ATP:D-fructose-6-phosphate 1-phosphotransferase, EC 2.7.1.11
   ATP + D-fructose-6-phosphate → H+ + ADP + D-fructose-1,6-bisphosphate  (cytosol)
   Genes: EABAIN_07175

4. D-fructose-1,6-bisphosphate D-glyceraldehyde-3-phosphate-lyase (glycerone-phosphate-forming), EC 4.1.2.13, 4.1.2.7
   D-fructose-1,6-bisphosphate ⇌ Glycerone-phosphate + Glyceraldehyde3-phosphate  (cytosol)
   Genes: EABAIN_10665

5. D-glyceraldehyde-3-phosphate aldose-ketose-isomerase, EC 5.3.1.1
   Glyceraldehyde3-phosphate ⇌ Glycerone-phosphate  (cytosol)
   Genes: EABAIN_06045

6. Sedoheptulose 1,7-bisphosphate D-glyceraldehyde-3-phosphate-lyase, EC 4.1.2.13, 4.1.2.7
   Sedoheptulose 1,7-bisphosphate ⇌ D-Erythrose4-phosphate + Glycerone-phosphate  (cytosol)
   Genes: EABAIN_10665

7. D-Fructose 1-phosphate D-glyceraldehyde-3-phosphate-lyase, EC 4.1.2.13, 4.1.2.7
   D-fructose-1-phosphate ⇌ Glycerone-phosphate + D-Glyceraldehyde  (cytosol)
   Genes: EABAIN_10665

8. beta-D-fructose-1,6-bisphosphate D-glyceraldehyde-3-phosphate-lyase (glycerone-phosphate-forming), EC 4.1.2.13, 4.1.2.7
   1,6-di-O-phosphonato-beta-D-fructofuranose ⇌ Glycerone-phosphate + Glyceraldehyde3-phosphate  (cytosol)
   Genes: EABAIN_10665

9. D-Glyceraldehyde-3-phosphate:NAD+ oxidoreductase(phosphorylating), EC 1.2.1.12
   Phosphate + NAD + Glyceraldehyde3-phosphate ⇌ H+ + NADH + 1,3-Bisphospho-D-glycerate  (cytosol)
   Genes: EABAIN_02735 or EABAIN_12315

10. ATP:3-phospho-D-glycerate 1-phosphotransferase, EC 2.7.2.3
   3-Phosphoglycerate + ATP ⇌ ADP + 1,3-Bisphospho-D-glycerate  (cytosol)
   Genes: EABAIN_01415

11. CTP:D-fructose-6-phosphate 1-phosphotransferase, EC 2.7.1.11
   CTP + D-fructose-6-phosphate → H+ + CDP + D-fructose-1,6-bisphosphate  (cytosol)
   Genes: EABAIN_07175

12. CTP:pyruvate 2-O-phosphotransferase, EC 2.7.1.40
   H+ + Phosphoenolpyruvate + CDP → Pyruvate + CTP  (cytosol)
   Genes: EABAIN_07170

13. CTP:Sedoheptulose 7-phosphate 1-phosphotransferase, EC 2.7.1.11
   CTP + Sedoheptulose7-phosphate → H+ + CDP + Sedoheptulose 1,7-bisphosphate  (cytosol)
   Genes: EABAIN_07175

14. CTP:D-Tagatose 6-phosphate 1-phosphotransferase, EC 2.7.1.11
   CTP + D-Tagatose 6-phosphate → H+ + CDP + D-Tagatose 1,6-biphosphate  (cytosol)
   Genes: EABAIN_07175

15. CTP:D-fructose-6-phosphate 1-phosphotransferase, EC 2.7.1.11
   CTP + 6-O-phosphonato-beta-D-fructofuranose → H+ + CDP + 1,6-di-O-phosphonato-beta-D-fructofuranose  (cytosol)
   Genes: EABAIN_07175

16. UTP:D-fructose-6-phosphate 1-phosphotransferase, EC 2.7.1.11
   UTP + D-fructose-6-phosphate → H+ + UDP + D-fructose-1,6-bisphosphate  (cytosol)
   Genes: EABAIN_07175

17. ITP:D-fructose-6-phosphate 1-phosphotransferase, EC 2.7.1.11
   ITP + D-fructose-6-phosphate → H+ + IDP + D-fructose-1,6-bisphosphate  (cytosol)
   Genes: EABAIN_07175

18. ITP:pyruvate 2-O-phosphotransferase, EC 2.7.1.40
   H+ + Phosphoenolpyruvate + IDP → Pyruvate + ITP  (cytosol)
   Genes: EABAIN_07170

19. ITP:Sedoheptulose 7-phosphate 1-phosphotransferase, EC 2.7.1.11
   ITP + Sedoheptulose7-phosphate → H+ + IDP + Sedoheptulose 1,7-bisphosphate  (cytosol)
   Genes: EABAIN_07175

20. ITP:D-Tagatose 6-phosphate 1-phosphotransferase, EC 2.7.1.11
   ITP + D-Tagatose 6-phosphate → H+ + IDP + D-Tagatose 1,6-biphosphate  (cytosol)
   Genes: EABAIN_07175

21. ITP:D-fructose-6-phosphate 1-phosphotransferase, EC 2.7.1.11
   ITP + 6-O-phosphonato-beta-D-fructofuranose → H+ + IDP + 1,6-di-O-phosphonato-beta-D-fructofuranose  (cytosol)
   Genes: EABAIN_07175

22. beta-D-Glucose 6-phosphate ketol-isomerase, EC 5.3.1.9
   beta-D-Glucose 6-phosphate ⇌ D-fructose-6-phosphate  (cytosol)
   Genes: EABAIN_11900

23. alpha-D-Glucose 6-phosphate ketol-isomerase, EC 5.3.1.9
   D-glucose-6-phosphate ⇌ beta-D-Glucose 6-phosphate  (cytosol)
   Genes: EABAIN_11900

24. 2-phospho-D-glycerate hydro-lyase (phosphoenolpyruvate-forming), EC 4.2.1.11
   2-Phospho-D-glycerate ⇌ H2O + Phosphoenolpyruvate  (cytosol)
   Genes: EABAIN_01580 or EABAIN_03285

25. ATP:pyruvate 2-O-phosphotransferase, EC 2.7.1.40
   H+ + ADP + Phosphoenolpyruvate → Pyruvate + ATP  (cytosol)
   Genes: EABAIN_07170

26. GTP:pyruvate 2-O-phosphotransferase, EC 2.7.1.40
   H+ + Phosphoenolpyruvate + GDP → Pyruvate + GTP  (cytosol)
   Genes: EABAIN_07170

27. UTP:pyruvate 2-O-phosphotransferase, EC 2.7.1.40
   H+ + UDP + Phosphoenolpyruvate → Pyruvate + UTP  (cytosol)
   Genes: EABAIN_07170

28. UTP:Sedoheptulose 7-phosphate 1-phosphotransferase, EC 2.7.1.11
   UTP + Sedoheptulose7-phosphate → H+ + UDP + Sedoheptulose 1,7-bisphosphate  (cytosol)
   Genes: EABAIN_07175

29. UTP:D-Tagatose 6-phosphate 1-phosphotransferase, EC 2.7.1.11
   UTP + D-Tagatose 6-phosphate → H+ + UDP + D-Tagatose 1,6-biphosphate  (cytosol)
   Genes: EABAIN_07175

30. UTP:D-fructose-6-phosphate 1-phosphotransferase, EC 2.7.1.11
   UTP + 6-O-phosphonato-beta-D-fructofuranose → H+ + UDP + 1,6-di-O-phosphonato-beta-D-fructofuranose  (cytosol)
   Genes: EABAIN_07175

31. dATP:pyruvate 2-O-phosphotransferase, EC 2.7.1.40
   H+ + Phosphoenolpyruvate + dADP → Pyruvate + dATP  (cytosol)
   Genes: EABAIN_07170

32. dGTP:pyruvate 2-O-phosphotransferase, EC 2.7.1.40
   H+ + Phosphoenolpyruvate + dGDP → Pyruvate + dGTP  (cytosol)
   Genes: EABAIN_07170

33. NTP:pyruvate O2-phosphotransferase, EC 2.7.1.40
   H+ + Phosphoenolpyruvate + NDP → Pyruvate + NTP  (cytosol)
   Genes: EABAIN_07170

34. 2,3-bisphospho-D-glycerate 2-phosphohydrolase, EC 5.4.2.11, 3.1.3.13
   H2O + DPG → Phosphate + 2 H+ + 3-Phosphoglycerate  (cytosol)
   Genes: EABAIN_01905

35. 2-Phospho-D-glycerate 2,3-phosphomutase, EC 5.4.2.11, 3.1.3.13
   2-Phospho-D-glycerate ⇌ 3-Phosphoglycerate  (cytosol)
   Genes: EABAIN_01905

36. ATP:beta-D-glucose 6-phosphotransferase, EC 2.7.1.1, 2.7.1.2
   beta-D-Glucose + ATP → H+ + ADP + beta-D-Glucose 6-phosphate  (cytosol)
   Genes: EABAIN_11245

37. ATP:Sedoheptulose 7-phosphate 1-phosphotransferase, EC 2.7.1.11
   ATP + Sedoheptulose7-phosphate → H+ + ADP + Sedoheptulose 1,7-bisphosphate  (cytosol)
   Genes: EABAIN_07175

38. ATP:D-tagatose-6-phosphate 1-phosphotransferase, EC 2.7.1.11
   ATP + D-Tagatose 6-phosphate → H+ + ADP + D-Tagatose 1,6-biphosphate  (cytosol)
   Genes: EABAIN_05465 or EABAIN_07175 or EABAIN_12520

39. 3-Phospho-D-erythronate hydro-lyase, EC 4.2.1.11
   3-Phospho-D-erythronate ⇌ H2O + Phosphoenol-4-deoxy-3-tetrulosonate  (cytosol)
   Genes: EABAIN_01580 or EABAIN_03285

40. ATP:alpha-D-glucose 6-phosphotransferase, EC 2.7.1.1, 2.7.1.2
   ATP + ALPHA-D-GLUCOSE → H+ + ADP + 6-O-phosphonato-alpha-D-glucopyranose  (cytosol)
   Genes: EABAIN_11245

41. alpha-D-Glucose 6-phosphate ketol-isomerase, EC 5.3.1.9
   6-O-phosphonato-alpha-D-glucopyranose ⇌ 6-O-phosphonato-beta-D-fructofuranose  (cytosol)
   Genes: EABAIN_11900

42. ATP:D-fructose-6-phosphate 1-phosphotransferase, EC 2.7.1.11
   ATP + 6-O-phosphonato-beta-D-fructofuranose → H+ + ADP + 1,6-di-O-phosphonato-beta-D-fructofuranose  (cytosol)
   Genes: EABAIN_07175